Benzoate degradation in Escherichia coli KTE170
Subsystem of AGORA2 Escherichia coli KTE170, a genome-scale metabolic model of Escherichia coli KTE170, version 2.01. It holds 4 reactions and 4 genes.

1. 3-oxoadipyl-CoA thiolase (3OXCOAT), EC 2.3.1.174
   Coenzyme A + 3-Oxoadipyl-CoA => Acetyl-CoA + Succinyl-CoA  (cytosol)

2. 1,2-dihydrodihydroxybenzoate dehydrogenase (BZDIOLDH), EC 1.3.1.25
   cis-1,2-dihydroxycyclohexa-3,5-diene-1-carboxylate + Nicotinamide adenine dinucleotide => Catechol + Carbon dioxide + proton + Nicotinamide adenine dinucleotide - reduced  (cytosol)
   Genes: WP_000347633.1

3. benzoylformate carboxy-lyase (BZLFCL)
   Benzoylformate + proton <=> Benzaldehyde + Carbon dioxide  (cytosol)
   Genes: A31O_RS12490

4. 4-carboxymuconolactone decarboxylase (CMLDC), EC 4.1.1.44
   2-Carboxy-2,5-dihydro-5-oxofuran-2-acetate + proton => 5-Oxo-4,5-dihydrofuran-2-acetate + Carbon dioxide  (cytosol)
   Genes: WP_000843779.1 or A31O_RS14075

Genes: WP_000347633.1, A31O_RS12490, WP_000843779.1, A31O_RS14075